EMBL GEMs Alistipes timonensis JC136 DSM 25383: Reactions with no subsystem
Organism: Alistipes timonensis JC136 DSM 25383
8 reactions and 6 genes.

reaction | equation | compartment | EC | gene rule | PMID
Cysteine transaminase irreversible | L-Glutamate + Mercaptopyruvate → 2-Oxoglutarate + L-Cysteine | cytosol | 2.6.1.3 | - | -
Biomass reaction | 0.000215957 10-Formyltetrahydrofolate + 0.497466 L-Alanine + 0.000215957 S-Adenosyl-L-methionine + 0.286451 L-Arginine + 0.233442 L-Asparagine + 0.233442 L-Aspartate + 52.4155 ATP + 0.00504062 Calcium + 0.00504062 Chloride + 0.000557809 CoA + 9.68419e-05 Co2+ + 0.129292 CTP + 0.000686609 Cu2+ + 0.0886878 L-Cysteine + 0.0253397 DATP + 0.0261638 DCTP + 0.0261638 DGTP + 0.0253397 DTTP + 0.000215957 FAD + 0.00650293 Fe2+ + 0.00756142 Fe3+ + 0.254849 L-Glutamine + 0.254849 L-Glutamate + 0.59329 Glycine + 0.208303 GTP + 47.0666 H2O + 0.0917461 L-Histidine + 0.281354 L-Isoleucine + 0.189029 Potassium + 0.436303 L-Leucine + 0.332324 L-Lysine + 0.148832 L-Methionine + 0.00840103 Magnesium + 0.000215957 5,10-Methylenetetrahydrofolate + 0.000669178 Mn2+ + 9.68419e-05 Menaquinol 8 + 0.00177318 NAD+ + 0.000432883 NADP+ + 0.179414 L-Phenylalanine + 0.214074 L-Proline + 0.000215957 Pyridoxal 5'-phosphate + 0.000215957 Riboflavin + 0.208977 L-Serine + 0.004201 Sulfate + 0.000215957 5,6,7,8-Tetrahydrofolate + 0.000215957 Thiamine diphosphate + 0.245675 L-Threonine + 0.0550478 L-Tryptophan + 0.133541 L-Tyrosine + 0.0968419 Undecaprenyl-diphospho-N-acetylmuramoyl-(N-acetylglucosamine)-L-ala-D-glu-meso-2,6-diaminopimeloyl-D-ala-D-ala + 0.139553 UTP + 0.409798 L-Valine + 0.000330231 Zinc → 52.2462 ADP + 52.2462 H+ + 52.242 Phosphate + 0.749462 Diphosphate | cytosol | - | - | -
IMP cyclohydrolase | 5-Formamido-1-(5-phospho-D-ribosyl)imidazole-4-carboxamide → H2O + IMP | cytosol | 3.5.4.10 | purH [WP_010263031_1] | -
Phosphoglycerate kinase | 3-Phospho-D-glyceroyl phosphate + ADP ⇌ 3-Phospho-D-glycerate + ATP | cytosol | - | BLU78_RS05825 [WP_010261807_1] | -
Phosphoglycerate mutase | 3-Phospho-D-glycerate ⇌ D-Glycerate 2-phosphate | cytosol | 5.4.2.12 | gpmI [WP_010260133_1] | -
Xylose isomerase | D-Fructose → D-Glucose | cytosol | 5.3.1.5 | xylA [WP_010261090_1] | -
Ferredoxin : nadp reductase | H+ + NADH + 2 NADP+ + Ferredoxin (reduced form 4:2) → NAD+ + 2 NADPH + Ferredoxin (oxidized form 4:2) | cytosol | - | gltA [WP_010264665_1] | -
Pyruvate synthase | CoA + Pyruvate + Ferredoxin (oxidized form 4:2) ⇌ Acetyl-CoA + CO2 + H+ + Ferredoxin (reduced form 4:2) | cytosol | - | nifJ [WP_010265829_1] | -

Genes: gltA, purH, BLU78_RS05825, gpmI, nifJ, xylA